# De Novo Triacylglycerol Biosynthesis TG(10:0/i-19:0/a-17:0) (SMP0158976)

Organism: Bos taurus
Category: Metabolite Pathway / Metabolic
Propagated by homology from SMP0032279

## Summary
A triglyceride (TG, triacylglycerol, TAG, or triacylglyceride) is an ester derived from glycerol and three fatty acids. Triglycerides are the main constituents of body fat in humans and other animals, as well as vegetable fat. They are also present in the blood to enable the bidirectional transference of adipose fat and blood glucose from the liver, and are a major component of human skin oils. (Wikipedia) De novo biosynthesis of triglycerides is also known as the phosphatidic acid pathway, and it is mainly associated with the liver and adipose tissue. All membrane-localized enzymes are coloured dark green in the image. First, dihydroxyacetone phosphate (or glycerone phosphate) from glycolysis is used by the cytosolic enzyme glycerol-3-phosphate dehydrogenase [NAD(+)] to synthesize sn-glycerol 3-phosphate. Second, the mitochondrial outer membrane enzyme glycerol-3-phosphate acyltransferase esterifies an acyl-group to the sn-1 position of sn-glycerol 3-phosphate to form 1-acyl-sn-glycerol 3-phosphate (lysophosphatidic acid or LPA). The next three steps are localized to the endoplasmic reticulum membrane. The enzyme 1-acyl-sn-glycerol-3-phosphate acyltransferase converts LPA into phosphatidic acid (1,2-diacyl-sn-glycerol 3-phosphate) by esterifying an acyl-group to the sn-2 position of the glycerol backbone. Next, magnesium-dependent phosphatidate phosphatase catalyzes the conversion of phosphatidic acid into diacylglycerol. Last, the enzyme diacylglycerol O-acyltransferase synthesizes triacylglycerol from diacylglycerol and a fatty acyl-CoA.

## Reactions among these elements
1. Dihydroxyacetone phosphate + NADH => Glycerol 3-phosphate + NAD; catalysed by Glycerol-3-phosphate dehydrogenase [NAD(+)], cytoplasmic (GPD1)
2. Decanoyl-CoA + Glycerol 3-phosphate => Coenzyme A + LysoPA(10:0/0:0); catalysed by Glycerol-3-phosphate acyltransferase (GNPAT), glycerol-3-phosphate acyltransferase
3. LysoPA(10:0/0:0) + Isononadecanoyl-CoA => Coenzyme A + PA(10:0/i-19:0); catalysed by 1-Acyl-sn-glycerol-3-phosphate acyltransferase (AGPAT1)
4. PA(10:0/i-19:0) + Water => DG(10:0/i-19:0/0:0) + Phosphate; catalysed by Phosphatidate phosphatase
5. DG(10:0/i-19:0/0:0) + Anteisoheptadecanoyl-CoA => TG(10:0/i-19:0/a-17:0) + Coenzyme A; catalysed by Diacylglycerol O-acyltransferase

## Proteins
Glycerol-3-phosphate dehydrogenase [NAD(+)], cytoplasmic (GPD1, Q5EA88)

## Metabolites
Anteisoheptadecanoyl-CoA; Coenzyme A; Decanoyl-CoA; DG(10:0/i-19:0/0:0); Dihydroxyacetone phosphate; Glycerol 3-phosphate; Hydrogen Ion; Isononadecanoyl-CoA; LysoPA(10:0/0:0); NAD; NADH; PA(10:0/i-19:0); Phosphate; TG(10:0/i-19:0/a-17:0); Water

## References
PMID 16305752, PMID 16276094, PMID 11860120, PMID 19393038, PMID 11827942, PMID 12077321